AGORA 1.03 Bacillus subtilis str. 168: Thiamine metabolism
Organism: Bacillus subtilis str. 168
12 reactions and 12 genes.

1. 4-amino-5-hydroxymethyl-2-methylpyrimidine synthetase (AHMMPS)
   5-amino-1-(5-phospho-D-ribosyl)imidazole + Water => 4-Amino-5-hydroxymethyl-2-methylpyrimidine + glycolaldehyde + 0.5 O2 + hydrogenphosphate  (cytosol)
   Genes: g.423.peg.4012

2. hydroxymethylpyrimidine kinase (ATP) (HMPK1), EC 2.7.1.49
   4-Amino-5-hydroxymethyl-2-methylpyrimidine + ATP => 4-Amino-2-methyl-5-phosphomethylpyrimidine + ADP + proton  (cytosol)
   Genes: 224308.1.peg.1172 or 224308.1.peg.3807

3. phosphomethylpyrimidine kinase (PMPK), EC 2.7.4.7
   4-Amino-2-methyl-5-phosphomethylpyrimidine + ATP => 2-Methyl-4-amino-5-hydroxymethylpyrimidine diphosphate + ADP  (cytosol)
   Genes: 224308.1.peg.1172 or 224308.1.peg.3807

4. thiamine-phosphate diphosphorylase (TMPPP), EC 2.5.1.3
   2-Methyl-4-amino-5-hydroxymethylpyrimidine diphosphate + 4-Methyl-5-(2-phosphoethyl)-thiazole + proton => Diphosphate + Thiamin monophosphate  (cytosol)
   Genes: 224308.1.peg.3834

5. thiamine-phosphate kinase (TMPK), EC 2.7.4.16
   ATP + Thiamin monophosphate => ADP + Thiamine diphosphate  (cytosol)
   Genes: g.423.peg.3096

6. 4-amino-2-methyl-5-phosphomethylpyrimidine synthetase (AMPMS2)
   5-amino-1-(5-phospho-D-ribosyl)imidazole + Water + Nicotinamide adenine dinucleotide => 4-Amino-2-methyl-5-phosphomethylpyrimidine + 2 Formate + 3 proton + Nicotinamide adenine dinucleotide - reduced  (cytosol)
   Genes: 224308.1.peg.878

7. Glycine oxidase (GLYO)
   Glycine + O2 => Hydrogen peroxide + Iminoglycine  (cytosol)
   Genes: g.423.peg.910

8. GLYO1 (GLYO1i)
   Glycine + Water + O2 => glyoxylate + Hydrogen peroxide + Ammonium  (cytosol)
   Genes: g.423.peg.910

9. thiazole phosphate synthesis (THZPSN)
   ATP + L-cysteine + 1-deoxy-D-xylulose 5-phosphate + L-tyrosine => 4-Hydroxy-benzyl alcohol + 4-Methyl-5-(2-phosphoethyl)-thiazole + L-alanine + AMP + carbon dioxide + Water + proton + Diphosphate  (cytosol)
   Genes: 224308.1.peg.1170

10. Thiamin Pyrophosphokinase (Ec 2.7.6.2) (TMDPK)
   ATP + Thiamin => AMP + proton + Thiamine diphosphate  (cytosol)
   Genes: g.423.peg.27

11. thiaminase (TMN), EC 3.5.99.2
   Water + Thiamin => 4-Amino-5-hydroxymethyl-2-methylpyrimidine + 4-Methyl-5-(2-hydroxyethyl)-thiazole + proton  (cytosol)
   Genes: g.423.peg.1566 or g.423.peg.2328

12. hydroxyethylthiazole kinase (HETZK), EC 2.7.1.50
   4-Methyl-5-(2-hydroxyethyl)-thiazole + ATP => 4-Methyl-5-(2-phosphoethyl)-thiazole + ADP + proton  (cytosol)
   Genes: g.423.peg.3948